One subsystem of Path2Models BMID000000141616, a genome-scale metabolic model of Flavobacterium psychrophilum (strain JIP02/86 / ATCC 49511): 1 reaction and 1 gene.
The model assigns no subsystems; reactions are grouped by the KEGG pathway of their KEGG reaction, so a group may be only a fragment of its pathway. Arrows are two-way because the pipeline did not curate directions.

- glycerone phosphate <=> D-glyceraldehyde 3-phosphate in the intracellular. D-glyceraldehyde-3-phosphate aldose-ketose-isomerase (EC 5.3.1.1), encoded by FP1429. KEGG R01015.

Subsystem: Inositol phosphate metabolism